A KEGG organism pathway
Organism: Marinobacter sp. Arc7-DN-1 (Prokaryotes > Bacteria > other Gammaproteobacteria > Marinobacter)
Genes are placed on KEGG's reference pathway by orthology. The organism may not use every step.

[Reaction sequence 1]
1. Acetyl-[acyl-carrier protein] + Malonyl-[acyl-carrier protein] => Acetoacetyl-[acp]. Acetyl-[acyl-carrier protein] + Malonyl-[acyl-carrier protein] <=> Acetoacetyl-[acp] + CO2 + Acyl-carrier protein (R04355, EC 2.3.1.179, 2.3.1.41). Catalysed by 3-oxoacyl-[acyl-carrier-protein] synthase I: D0851_08905, D0851_17225; 3-oxoacyl-[acyl-carrier-protein] synthase II: fabF (D0851_04285).
2. Acetoacetyl-[acp] <=> (3R)-3-Hydroxybutanoyl-[acyl-carrier protein]. (3R)-3-Hydroxybutanoyl-[acyl-carrier protein] + NADP+ <=> Acetoacetyl-[acp] + NADPH + H+ (R04533, EC 1.1.1.100). Catalysed by 3-oxoacyl-[acyl-carrier protein] reductase: fabG (D0851_04295), D0851_05030, D0851_05125.
3. (3R)-3-Hydroxybutanoyl-[acyl-carrier protein] <=> But-2-enoyl-[acyl-carrier protein]. (3R)-3-Hydroxybutanoyl-[acyl-carrier protein] <=> But-2-enoyl-[acyl-carrier protein] + H2O (R04428, EC 4.2.1.59). Catalysed by 3-hydroxyacyl-[acyl-carrier protein] dehydratase / trans-2-decenoyl-[acyl-carrier protein] isomerase: D0851_08900; 3-hydroxyacyl-[acyl-carrier-protein] dehydratase: fabZ (D0851_19300).
4. But-2-enoyl-[acyl-carrier protein] <=> Butyryl-[acp]. Butyryl-[acp] + NAD+ <=> But-2-enoyl-[acyl-carrier protein] + NADH + H+ (R04429, EC 1.3.1.9). Catalysed by enoyl-[acyl-carrier protein] reductase I: D0851_02560. Alternatively: Butyryl-[acp] + NADP+ <=> But-2-enoyl-[acyl-carrier protein] + NADPH + H+ (R04430, EC 1.3.1.10). Catalysed by enoyl-[acyl-carrier protein] reductase I: D0851_02560.
5. Butyryl-[acp] + Malonyl-[acyl-carrier protein] => 3-Oxohexanoyl-[acp]. Butyryl-[acp] + Malonyl-[acyl-carrier protein] <=> 3-Oxohexanoyl-[acp] + CO2 + Acyl-carrier protein (R04952, EC 2.3.1.179, 2.3.1.41). Catalysed by 3-oxoacyl-[acyl-carrier-protein] synthase I: D0851_08905, D0851_17225; 3-oxoacyl-[acyl-carrier-protein] synthase II: fabF.
6. 3-Oxohexanoyl-[acp] <=> (3R)-3-Hydroxyhexanoyl-[acyl-carrier protein]. (3R)-3-Hydroxyhexanoyl-[acyl-carrier protein] + NADP+ <=> 3-Oxohexanoyl-[acp] + NADPH + H+ (R04953, EC 1.1.1.100). Catalysed by 3-oxoacyl-[acyl-carrier protein] reductase: fabG, D0851_05030, D0851_05125.
7. (3R)-3-Hydroxyhexanoyl-[acyl-carrier protein] <=> trans-Hex-2-enoyl-[acp]. (3R)-3-Hydroxyhexanoyl-[acyl-carrier protein] <=> trans-Hex-2-enoyl-[acp] + H2O (R04954, EC 4.2.1.59). Catalysed by 3-hydroxyacyl-[acyl-carrier protein] dehydratase / trans-2-decenoyl-[acyl-carrier protein] isomerase: D0851_08900; 3-hydroxyacyl-[acyl-carrier-protein] dehydratase: fabZ.
8. trans-Hex-2-enoyl-[acp] <=> Hexanoyl-[acp]. Hexanoyl-[acp] + NAD+ <=> trans-Hex-2-enoyl-[acp] + NADH + H+ (R04955, EC 1.3.1.9). Catalysed by enoyl-[acyl-carrier protein] reductase I: D0851_02560. Alternatively: Hexanoyl-[acp] + NADP+ <=> trans-Hex-2-enoyl-[acp] + NADPH + H+ (R04956, EC 1.3.1.10). Catalysed by enoyl-[acyl-carrier protein] reductase I: D0851_02560.
9. Hexanoyl-[acp] + Malonyl-[acyl-carrier protein] => 3-Oxooctanoyl-[acp]. Hexanoyl-[acp] + Malonyl-[acyl-carrier protein] <=> 3-Oxooctanoyl-[acp] + CO2 + Acyl-carrier protein (R04957, EC 2.3.1.179, 2.3.1.41). Catalysed by 3-oxoacyl-[acyl-carrier-protein] synthase I: D0851_08905, D0851_17225; 3-oxoacyl-[acyl-carrier-protein] synthase II: fabF.
10. 3-Oxooctanoyl-[acp] <=> (3R)-3-Hydroxyoctanoyl-[acyl-carrier protein]. (3R)-3-Hydroxyoctanoyl-[acyl-carrier protein] + NADP+ <=> 3-Oxooctanoyl-[acp] + NADPH + H+ (R04536, EC 1.1.1.100). Catalysed by 3-oxoacyl-[acyl-carrier protein] reductase: fabG, D0851_05030, D0851_05125.
11. (3R)-3-Hydroxyoctanoyl-[acyl-carrier protein] <=> trans-Oct-2-enoyl-[acp]. (3R)-3-Hydroxyoctanoyl-[acyl-carrier protein] <=> trans-Oct-2-enoyl-[acp] + H2O (R04537, EC 4.2.1.59). Catalysed by 3-hydroxyacyl-[acyl-carrier protein] dehydratase / trans-2-decenoyl-[acyl-carrier protein] isomerase: D0851_08900; 3-hydroxyacyl-[acyl-carrier-protein] dehydratase: fabZ.
12. trans-Oct-2-enoyl-[acp] <=> Octanoyl-[acp]. Octanoyl-[acp] + NAD+ <=> trans-Oct-2-enoyl-[acp] + NADH + H+ (R04958, EC 1.3.1.9). Catalysed by enoyl-[acyl-carrier protein] reductase I: D0851_02560. Alternatively: Octanoyl-[acp] + NADP+ <=> trans-Oct-2-enoyl-[acp] + NADPH + H+ (R04959, EC 1.3.1.10). Catalysed by enoyl-[acyl-carrier protein] reductase I: D0851_02560.
13. Octanoyl-[acp] + Malonyl-[acyl-carrier protein] => 3-Oxodecanoyl-[acp]. Octanoyl-[acp] + Malonyl-[acyl-carrier protein] <=> 3-Oxodecanoyl-[acp] + CO2 + Acyl-carrier protein (R04960, EC 2.3.1.179, 2.3.1.41). Catalysed by 3-oxoacyl-[acyl-carrier-protein] synthase I: D0851_08905, D0851_17225; 3-oxoacyl-[acyl-carrier-protein] synthase II: fabF.
14. 3-Oxodecanoyl-[acp] <=> (3R)-3-Hydroxydecanoyl-[acyl-carrier protein]. (3R)-3-Hydroxydecanoyl-[acyl-carrier protein] + NADP+ <=> 3-Oxodecanoyl-[acp] + NADPH (R04534, EC 1.1.1.100). Catalysed by 3-oxoacyl-[acyl-carrier protein] reductase: fabG, D0851_05030, D0851_05125.
15. (3R)-3-Hydroxydecanoyl-[acyl-carrier protein] <=> trans-Dec-2-enoyl-[acp]. (3R)-3-Hydroxydecanoyl-[acyl-carrier protein] <=> trans-Dec-2-enoyl-[acp] + H2O (R04535, EC 4.2.1.59). Catalysed by 3-hydroxyacyl-[acyl-carrier protein] dehydratase / trans-2-decenoyl-[acyl-carrier protein] isomerase: D0851_08900; 3-hydroxyacyl-[acyl-carrier-protein] dehydratase: fabZ.
16. trans-Dec-2-enoyl-[acp] <=> Decanoyl-[acp]. Decanoyl-[acp] + NAD+ <=> trans-Dec-2-enoyl-[acp] + NADH + H+ (R04961, EC 1.3.1.9). Catalysed by enoyl-[acyl-carrier protein] reductase I: D0851_02560. Alternatively: Decanoyl-[acp] + NADP+ <=> trans-Dec-2-enoyl-[acp] + NADPH + H+ (R04962, EC 1.3.1.10). Catalysed by enoyl-[acyl-carrier protein] reductase I: D0851_02560.
17. Decanoyl-[acp] + Malonyl-[acyl-carrier protein] => 3-Oxododecanoyl-[acp]. Decanoyl-[acp] + Malonyl-[acyl-carrier protein] <=> 3-Oxododecanoyl-[acp] + CO2 + Acyl-carrier protein (R04963, EC 2.3.1.179, 2.3.1.41). Catalysed by 3-oxoacyl-[acyl-carrier-protein] synthase I: D0851_08905, D0851_17225; 3-oxoacyl-[acyl-carrier-protein] synthase II: fabF.
18. 3-Oxododecanoyl-[acp] <=> (3R)-3-Hydroxydodecanoyl-[acyl-carrier protein]. (3R)-3-Hydroxydodecanoyl-[acyl-carrier protein] + NADP+ <=> 3-Oxododecanoyl-[acp] + NADPH + H+ (R04964, EC 1.1.1.100). Catalysed by 3-oxoacyl-[acyl-carrier protein] reductase: fabG, D0851_05030, D0851_05125.
19. (3R)-3-Hydroxydodecanoyl-[acyl-carrier protein] <=> trans-Dodec-2-enoyl-[acp]. (3R)-3-Hydroxydodecanoyl-[acyl-carrier protein] <=> trans-Dodec-2-enoyl-[acp] + H2O (R04965, EC 4.2.1.59). Catalysed by 3-hydroxyacyl-[acyl-carrier protein] dehydratase / trans-2-decenoyl-[acyl-carrier protein] isomerase: D0851_08900; 3-hydroxyacyl-[acyl-carrier-protein] dehydratase: fabZ.
20. trans-Dodec-2-enoyl-[acp] <=> Dodecanoyl-[acyl-carrier protein]. Dodecanoyl-[acyl-carrier protein] + NAD+ <=> trans-Dodec-2-enoyl-[acp] + NADH + H+ (R04724, EC 1.3.1.9). Catalysed by enoyl-[acyl-carrier protein] reductase I: D0851_02560. Alternatively: Dodecanoyl-[acyl-carrier protein] + NADP+ <=> trans-Dodec-2-enoyl-[acp] + NADPH + H+ (R04725, EC 1.3.1.10). Catalysed by enoyl-[acyl-carrier protein] reductase I: D0851_02560.
21. Dodecanoyl-[acyl-carrier protein] + Malonyl-[acyl-carrier protein] => 3-Oxotetradecanoyl-[acp]. Dodecanoyl-[acyl-carrier protein] + Malonyl-[acyl-carrier protein] <=> 3-Oxotetradecanoyl-[acp] + CO2 + Acyl-carrier protein (R04726, EC 2.3.1.179, 2.3.1.41). Catalysed by 3-oxoacyl-[acyl-carrier-protein] synthase I: D0851_08905, D0851_17225; 3-oxoacyl-[acyl-carrier-protein] synthase II: fabF.
22. 3-Oxotetradecanoyl-[acp] <=> (3R)-3-Hydroxytetradecanoyl-[acyl-carrier protein]. (3R)-3-Hydroxytetradecanoyl-[acyl-carrier protein] + NADP+ <=> 3-Oxotetradecanoyl-[acp] + NADPH + H+ (R04566, EC 1.1.1.100). Catalysed by 3-oxoacyl-[acyl-carrier protein] reductase: fabG, D0851_05030, D0851_05125.
23. (3R)-3-Hydroxytetradecanoyl-[acyl-carrier protein] <=> trans-Tetradec-2-enoyl-[acp]. (3R)-3-Hydroxytetradecanoyl-[acyl-carrier protein] <=> trans-Tetradec-2-enoyl-[acp] + H2O (R04568, EC 4.2.1.59). Catalysed by 3-hydroxyacyl-[acyl-carrier protein] dehydratase / trans-2-decenoyl-[acyl-carrier protein] isomerase: D0851_08900; 3-hydroxyacyl-[acyl-carrier-protein] dehydratase: fabZ.
24. trans-Tetradec-2-enoyl-[acp] <=> Tetradecanoyl-[acp]. Tetradecanoyl-[acp] + NAD+ <=> trans-Tetradec-2-enoyl-[acp] + NADH + H+ (R04966, EC 1.3.1.9). Catalysed by enoyl-[acyl-carrier protein] reductase I: D0851_02560. Alternatively: Tetradecanoyl-[acp] + NADP+ <=> trans-Tetradec-2-enoyl-[acp] + NADPH + H+ (R04967, EC 1.3.1.10). Catalysed by enoyl-[acyl-carrier protein] reductase I: D0851_02560.
25. Tetradecanoyl-[acp] + Malonyl-[acyl-carrier protein] => 3-Oxohexadecanoyl-[acp]. Tetradecanoyl-[acp] + Malonyl-[acyl-carrier protein] <=> 3-Oxohexadecanoyl-[acp] + CO2 + Acyl-carrier protein (R04968, EC 2.3.1.179, 2.3.1.41). Catalysed by 3-oxoacyl-[acyl-carrier-protein] synthase I: D0851_08905, D0851_17225; 3-oxoacyl-[acyl-carrier-protein] synthase II: fabF.
26. 3-Oxohexadecanoyl-[acp] <=> (3R)-3-Hydroxypalmitoyl-[acyl-carrier protein]. (3R)-3-Hydroxypalmitoyl-[acyl-carrier protein] + NADP+ <=> 3-Oxohexadecanoyl-[acp] + NADPH + H+ (R04543, EC 1.1.1.100). Catalysed by 3-oxoacyl-[acyl-carrier protein] reductase: fabG, D0851_05030, D0851_05125.
27. (3R)-3-Hydroxypalmitoyl-[acyl-carrier protein] <=> trans-Hexadec-2-enoyl-[acp]. (3R)-3-Hydroxypalmitoyl-[acyl-carrier protein] <=> trans-Hexadec-2-enoyl-[acp] + H2O (R04544, EC 4.2.1.59). Catalysed by 3-hydroxyacyl-[acyl-carrier protein] dehydratase / trans-2-decenoyl-[acyl-carrier protein] isomerase: D0851_08900; 3-hydroxyacyl-[acyl-carrier-protein] dehydratase: fabZ.
28. trans-Hexadec-2-enoyl-[acp] <=> Hexadecanoyl-[acp]. Hexadecanoyl-[acp] + NAD+ <=> trans-Hexadec-2-enoyl-[acp] + NADH + H+ (R04969, EC 1.3.1.9). Catalysed by enoyl-[acyl-carrier protein] reductase I: D0851_02560. Alternatively: Hexadecanoyl-[acp] + NADP+ <=> trans-Hexadec-2-enoyl-[acp] + NADPH + H+ (R04970, EC 1.3.1.10). Catalysed by enoyl-[acyl-carrier protein] reductase I: D0851_02560.

[Reaction sequence 2 (genes listed for only part of it)]
1. Acetyl-CoA <=> Malonyl-CoA. ATP + Acetyl-CoA + HCO3- <=> ADP + Orthophosphate + Malonyl-CoA (R00742, EC 6.4.1.2). Catalysed by acetyl-CoA carboxylase, biotin carboxylase subunit: accC (D0851_10130); acetyl-CoA carboxylase carboxyl transferase subunit alpha: accA (D0851_19785); acetyl-CoA carboxylase carboxyl transferase subunit beta: D0851_02630; acetyl-CoA carboxylase biotin carboxyl carrier protein: D0851_10125.
2. Malonyl-CoA => Malonyl-[acyl-carrier protein]. Malonyl-CoA + Acyl-carrier protein <=> CoA + Malonyl-[acyl-carrier protein] (R01626, EC 2.3.1.39). Catalysed by [acyl-carrier-protein] S-malonyltransferase: fabD (D0851_04300).
3. From the substrate of step 1: Acetyl-CoA => Acetyl-[acyl-carrier protein]. Reaction R01624. No gene is listed for this step.
4. Acetyl-[acyl-carrier protein] + Malonyl-[acyl-carrier protein] => Acetoacetyl-[acp]. Reaction R04355 (D0851_08905, D0851_17225, fabF), as in step 1 of reaction sequence 1.
  Alternative to steps 3-4: Acetyl-CoA + Malonyl-[acyl-carrier protein] => Acetoacetyl-[acp]. Acetyl-CoA + Malonyl-[acyl-carrier protein] <=> Acetoacetyl-[acp] + CoA + CO2 (R10707, EC 2.3.1.180). Catalysed by 3-oxoacyl-[acyl-carrier-protein] synthase III: D0851_01465, D0851_07415.

[Further reactions]
  Hexadecanoic acid => Palmitoyl-CoA. ATP + Hexadecanoic acid + CoA <=> AMP + Palmitoyl-CoA + Diphosphate (R01280, EC 6.2.1.3). Catalysed by long-chain-fatty-acid---CoA ligase: D0851_00610, D0851_02815, D0851_06575, D0851_14310.
  Acyl-[acyl-carrier protein] + Malonyl-[acyl-carrier protein] => 3-Oxoacyl-[acyl-carrier protein]. Acyl-[acyl-carrier protein] + Malonyl-[acyl-carrier protein] <=> 3-Oxoacyl-[acyl-carrier protein] + CO2 + Acyl-carrier protein (R02768, EC 2.3.1.179, 2.3.1.41). Catalysed by 3-oxoacyl-[acyl-carrier-protein] synthase I: D0851_08905, D0851_17225; 3-oxoacyl-[acyl-carrier-protein] synthase II: fabF.
  3-Oxoacyl-[acyl-carrier protein] <=> (3R)-3-Hydroxyacyl-[acyl-carrier protein]. (3R)-3-Hydroxyacyl-[acyl-carrier protein] + NADP+ <=> 3-Oxoacyl-[acyl-carrier protein] + NADPH + H+ (R02767, EC 1.1.1.100). Catalysed by 3-oxoacyl-[acyl-carrier protein] reductase: fabG, D0851_05030, D0851_05125.
  (3R)-3-Hydroxyacyl-[acyl-carrier protein] <=> trans-2,3-Dehydroacyl-[acyl-carrier protein]. (3R)-3-Hydroxyacyl-[acyl-carrier protein] <=> trans-2,3-Dehydroacyl-[acyl-carrier protein] + H2O (R10208, EC 4.2.1.59). Catalysed by 3-hydroxyacyl-[acyl-carrier protein] dehydratase / trans-2-decenoyl-[acyl-carrier protein] isomerase: D0851_08900; 3-hydroxyacyl-[acyl-carrier-protein] dehydratase: fabZ.
  trans-2,3-Dehydroacyl-[acyl-carrier protein] <=> Acyl-[acyl-carrier protein]. Acyl-[acyl-carrier protein] + NAD+ <=> trans-2,3-Dehydroacyl-[acyl-carrier protein] + NADH + H+ (R01403, EC 1.3.1.9). Catalysed by enoyl-[acyl-carrier protein] reductase I: D0851_02560.
  trans-2,3-Dehydroacyl-[acyl-carrier protein] <=> Acyl-[acyl-carrier protein]. Acyl-[acyl-carrier protein] + NADP+ <=> trans-2,3-Dehydroacyl-[acyl-carrier protein] + NADPH + H+ (R01404, EC 1.3.1.10). Catalysed by enoyl-[acyl-carrier protein] reductase I: D0851_02560.
  Hexadecanoyl-[acp] + Malonyl-[acyl-carrier protein] => 3-Oxostearoyl-[acp]. Hexadecanoyl-[acp] + Malonyl-[acyl-carrier protein] <=> 3-Oxostearoyl-[acp] + Acyl-carrier protein + CO2 (R07762, EC 2.3.1.179, 2.3.1.41). Catalysed by 3-oxoacyl-[acyl-carrier-protein] synthase I: D0851_08905, D0851_17225; 3-oxoacyl-[acyl-carrier-protein] synthase II: fabF.
  3-Oxostearoyl-[acp] <=> (3R)-3-Hydroxyoctadecanoyl-[acyl-carrier protein]. 3-Oxostearoyl-[acp] + NADPH + H+ <=> (3R)-3-Hydroxyoctadecanoyl-[acyl-carrier protein] + NADP+ (R07763, EC 1.1.1.100). Catalysed by 3-oxoacyl-[acyl-carrier protein] reductase: fabG, D0851_05030, D0851_05125.
  (3R)-3-Hydroxyoctadecanoyl-[acyl-carrier protein] <=> (2E)-Octadecenoyl-[acp]. (3R)-3-Hydroxyoctadecanoyl-[acyl-carrier protein] <=> (2E)-Octadecenoyl-[acp] + H2O (R07764, EC 2.3.1.-, 4.2.1.-). Catalysed by 3-hydroxyacyl-[acyl-carrier-protein] dehydratase: fabZ.
  (2E)-Octadecenoyl-[acp] <=> Octadecanoyl-[acyl-carrier protein]. (2E)-Octadecenoyl-[acp] + NADH + H+ <=> Octadecanoyl-[acyl-carrier protein] + NAD+ (R07765, EC 1.3.1.9). Catalysed by enoyl-[acyl-carrier protein] reductase I: D0851_02560.
  trans-Dec-2-enoyl-[acp] <=> cis-Dec-3-enoyl-[acp] (R07639, EC 5.3.3.14). Catalysed by 3-hydroxyacyl-[acyl-carrier protein] dehydratase / trans-2-decenoyl-[acyl-carrier protein] isomerase: D0851_08900.
  Long-chain fatty acid => Long-chain acyl-CoA. ATP + Long-chain fatty acid + CoA <=> AMP + Diphosphate + Long-chain acyl-CoA (R00390, EC 6.2.1.3). Catalysed by long-chain-fatty-acid---CoA ligase: D0851_00610, D0851_02815, D0851_06575, D0851_14310.

[Other genes on the map]
  D0851_04290: acyl carrier protein [K02078]

Name of this pathway: Fatty acid biosynthesis - Marinobacter sp. Arc7-DN-1
KEGG pathway mara00061
Class: Metabolism > Lipid metabolism

[Modules complete in this genome]
  beta-Oxidation, acyl-CoA synthesis (M00086)
  Fatty acid biosynthesis, initiation (M00082)
  Fatty acid biosynthesis, elongation (M00083)
